One subsystem of L_lactis_310 (DriesClose/Validation-PaRMMoSaHN), a genome-scale metabolic model of an organism or community that the file does not name: 25 reactions and 8 genes.

1. NAD+ phosphohydrolase, EC 3.6.1.23, 3.6.1.9, 3.6.1.19
   H2O + NAD -> 2 H+ + AMP + Nicotinamide ribonucleotide  (cytosol)
   Genes: MAHDIM_01495
   KEGG R00103; MetaNetX MNXR101861

2. ATP:nicotinamide-nucleotide adenylyltransferase, EC 2.7.7.18
   ATP + Nicotinamide ribonucleotide <-> PPi + NAD  (cytosol)
   Genes: MAHDIM_06300
   KEGG R00137; MetaNetX MNXR95841

3. Nicotinamide ribonucleotide phosphohydrolase, EC 3.1.3.5
   H2O + Nicotinamide ribonucleotide -> Phosphate + N-Ribosylnicotinamide  (cytosol)
   Genes: MAHDIM_06510 or MAHDIM_08245
   KEGG R02323; MetaNetX MNXR101970

4. Adenosine 5'-monophosphate phosphohydrolase, EC 3.1.3.5
   H2O + AMP -> Phosphate + Adenosine  (cytosol)
   Genes: MAHDIM_06510 or MAHDIM_08245
   KEGG R00183; MetaNetX MNXR102037

5. Cytidine-5'-monophosphate phosphohydrolase, EC 3.1.3.5
   H2O + CMP -> Phosphate + Cytidine  (cytosol)
   Genes: MAHDIM_06510 or MAHDIM_08245
   KEGG R00511; MetaNetX MNXR102034

6. Uridine 5'-monophosphate phosphohydrolase, EC 3.1.3.5
   H2O + UMP -> Phosphate + Uridine  (cytosol)
   Genes: MAHDIM_06510 or MAHDIM_08245
   KEGG R00963; MetaNetX MNXR102032

7. Uridine ribohydrolase, EC 3.2.2.3
   H2O + Uridine <-> Uracil + D-Ribose  (cytosol)
   Genes: MAHDIM_05865
   KEGG R01080; MetaNetX MNXR105161

8. Uridine ribohydrolase, EC 3.2.2.3
   H2O + Uridine <-> Uracil + beta-D-Ribofuranose  (cytosol)
   Genes: MAHDIM_05865

9. Inosine 5'-monophosphate phosphohydrolase, EC 3.1.3.5
   H2O + IMP -> Phosphate + Inosine  (cytosol)
   Genes: MAHDIM_06510 or MAHDIM_08245
   KEGG R01126; MetaNetX MNXR102030

10. Guanosine 5'-monophosphate phosphohydrolase, EC 3.1.3.5
   H2O + GMP -> Phosphate + Guanosine  (cytosol)
   Genes: MAHDIM_06510 or MAHDIM_08245
   KEGG R01227; MetaNetX MNXR100381

11. Nicotinamide amidohydrolase, EC 3.5.1.19
   H2O + Nicotinamide -> NH3 + Niacin  (cytosol)
   Genes: MAHDIM_01415
   KEGG R01268; MetaNetX MNXR101977

12. Nicotinate D-ribonucleotide:diphosphate phosphoribosyltransferase, EC 6.3.4.21, 2.4.2.11
   PRPP + Niacin -> PPi + Nicotinate ribonucleotide  (cytosol)
   Genes: MAHDIM_06310

13. ATP:nicotinamide-nucleotide adenylyltransferase, EC 2.7.7.18
   ATP + Nicotinate ribonucleotide <-> PPi + Deamido-NAD  (cytosol)
   Genes: MAHDIM_06300
   KEGG R03005; MetaNetX MNXR101978

14. deamido-NAD+:ammonia ligase (AMP-forming), EC 6.3.1.5
   ATP + NH3 + Deamido-NAD -> PPi + 2 H+ + NAD + AMP  (cytosol)
   Genes: MAHDIM_06320
   KEGG R00189; MetaNetX MNXR101897

15. Deamino-NAD+ nucleotidohydrolase, EC 3.6.1.23, 3.6.1.9, 3.6.1.19
   H2O + Deamido-NAD -> 2 H+ + AMP + Nicotinate ribonucleotide  (cytosol)
   Genes: MAHDIM_01495
   KEGG R03004; MetaNetX MNXR97624

16. Nicotinate D-ribonucleotide phosphohydrolase, EC 3.1.3.5
   H2O + Nicotinate ribonucleotide -> Phosphate + Nicotinate D-ribonucleoside  (cytosol)
   Genes: MAHDIM_06510 or MAHDIM_08245
   KEGG R03346; MetaNetX MNXR102027

17. nicotinic acid mononucleotide pyrophosphorylase, EC 6.3.4.21, 2.4.2.11
   H2O + ATP + PRPP + Niacin -> PPi + Phosphate + H+ + ADP + Nicotinate ribonucleotide  (cytosol)
   Genes: MAHDIM_06310
   KEGG R01724; MetaNetX MNXR101909

18. Thymidylate 5'-phosphohydrolase, EC 3.1.3.5
   H2O + dTMP -> Phosphate + Thymidine  (cytosol)
   Genes: MAHDIM_06510 or MAHDIM_08245
   KEGG R01569; MetaNetX MNXR102035

19. 2'-Deoxycytidine 5'-monophosphate phosphohydrolase, EC 3.1.3.5
   H2O + dCMP -> Phosphate + Deoxycytidine  (cytosol)
   Genes: MAHDIM_06510 or MAHDIM_08245
   KEGG R01664; MetaNetX MNXR102033

20. 2'-Deoxyguanosine 5'-monophosphate phosphohydrolase, EC 3.1.3.5
   H2O + dGMP -> Phosphate + Deoxyguanosine  (cytosol)
   Genes: MAHDIM_06510 or MAHDIM_08245
   KEGG R01968; MetaNetX MNXR102038

21. 2'-Deoxyadenosine 5'-monophosphate phosphohydrolase, EC 3.1.3.5
   H2O + dAMP -> Phosphate + Deoxyadenosine  (cytosol)
   Genes: MAHDIM_06510 or MAHDIM_08245
   KEGG R02088; MetaNetX MNXR102036

22. 2'-Deoxyuridine 5'-monophosphate phosphohydrolase, EC 3.1.3.5
   H2O + dUMP -> Phosphate + Deoxyuridine  (cytosol)
   Genes: MAHDIM_06510 or MAHDIM_08245
   KEGG R02102; MetaNetX MNXR102028

23. Xanthosine 5'-phosphate phosphohydrolase, EC 3.1.3.5
   H2O + XMP -> Phosphate + Xanthosine  (cytosol)
   Genes: MAHDIM_06510 or MAHDIM_08245
   KEGG R02719; MetaNetX MNXR102029

24. 5'-ribonucleotide phosphohydrolase, EC 3.1.3.5
   H2O + 5'-Ribonucleotide -> Phosphate + H+ + Ribonucleoside  (cytosol)
   Genes: MAHDIM_06510 or MAHDIM_08245
   KEGG R07297; MetaNetX MNXR110972

25. 5'-nucleotidase (dIMP), EC 3.1.3.5
   H2O + dIMP -> Phosphate + Deoxyinosine  (cytosol)
   Genes: MAHDIM_06510 or MAHDIM_08245

Genes: MAHDIM_01495, MAHDIM_06300, MAHDIM_06510, MAHDIM_08245, MAHDIM_06320, MAHDIM_05865, MAHDIM_01415, MAHDIM_06310

Subsystem: pyridine nucleotide cycling (plants)